Generated by homology with MetaCyc database (JunGeng/Microbiota-D3): guanosine nucleotides degradation III
Organism: Ruminococcus sp. 5
3 reactions and 5 genes.

1. guanosine phosphorylase (RXN0-5199), EC 2.4.2.15, 2.4.2.1
   guanosine + phosphate ⇌ guanine + alpha-D-ribose-1-phosphate  (system)
   Genes: WP_008706219.1
   Rhea 13236; KEGG R02147

2. guanine deaminase (GUANINE-DEAMINASE-RXN), EC 3.5.4.3
   guanine + H+ + H2O → ammonium + xanthine  (system)
   Genes: WP_020993514.1
   Rhea 14666; KEGG R01676

3. xanthine:NAD+ oxidoreductase;xanthine dehydrogenase (RXN0-901), EC 1.17.1.4
   NAD+ + H2O + xanthine ⇌ NADH + H+ + urate  (system)
   Genes: WP_008703273.1 or WP_008703275.1 or WP_008703277.1
   Rhea 16672; KEGG R02103